L-lysine degradation V in an organism or community that the file does not name
Subsystem of GCA_900447045.1 (dienerlab/2026_strain_course), a genome-scale metabolic model of an organism or community that the file does not name. It holds 6 reactions and 4 genes.

1. glutamine racemase (rxn00417_c0), EC 5.1.1.10, 5.1.1.1
   L-Glutamine <-> D-Glutamine  (cytosol)
   Genes: UAWH01000005_1_583 or UAWH01000015_1_36

2. serine racemase (rxn00425_c0), EC 5.1.1.10, 5.1.1.1
   L-Serine <-> D-Serine  (cytosol)
   Genes: UAWH01000005_1_583 or UAWH01000015_1_36

3. ornithine racemase (rxn00472_c0), EC 5.1.1.10, 5.1.1.1
   Ornithine <-> D-Ornithine  (cytosol)
   Genes: UAWH01000005_1_583 or UAWH01000015_1_36

4. 2-Amino-3-mercaptopropionic acid racemase (rxn00652_c0), EC 5.1.1.10, 5.1.1.1
   L-Cysteine <-> D-Cysteine  (cytosol)
   Genes: UAWH01000005_1_583 or UAWH01000015_1_36

5. L-2-Aminoadipate:2-oxoglutarate aminotransferase (rxn01423_c0), EC 2.6.1.39
   2-Oxoglutarate + L-2-Aminoadipate <-> L-Glutamate + 2-Oxoadipate  (cytosol)
   Genes: UAWH01000014_1_426 or UAWH01000014_1_594

6. amino-acid racemase (rxn05955_c0), EC 5.1.1.10, 5.1.1.1
   L-Amino acid <-> D-Amino acid  (cytosol)
   Genes: UAWH01000005_1_583 or UAWH01000015_1_36

Genes: UAWH01000005_1_583, UAWH01000015_1_36, UAWH01000014_1_426, UAWH01000014_1_594